Path2Models BMID000000141445: Sesquiterpenoid and triterpenoid biosynthesis
Organism: Rhodobacter sphaeroides (strain ATCC 17029 / ATH 2.4.9)
3 reactions and 2 genes.
The model assigns no subsystems; reactions are grouped by the KEGG pathway of their KEGG reaction, so a group may be only a fragment of its pathway. Arrows are two-way because the pipeline did not curate directions.

1. farnesyl-diphosphate:farnesyl-diphosphate farnesyltransferase (MNXR59177_i), EC 2.5.1.-, 2.5.1.103, 2.5.1.21, 2.5.1.96
   2 Farnesyl diphosphate <-> diphosphate(3-) + presqualene diphosphate  (intracellular)
   Genes: MetaCyc_GHC8_1404_MONOMER or MetaCyc_GHC8_1946_MONOMER

2. presqualene-diphosphate diphosphate-lyase (reducing, squalene-forming) (MNXR8602_i), EC 1.3.1.-, 1.3.1.96, 2.5.1.21
   H(+) + presqualene diphosphate + NADPH <-> diphosphate(3-) + squalene + NADP(+)  (intracellular)
   Genes: MetaCyc_GHC8_1404_MONOMER or MetaCyc_GHC8_1946_MONOMER

3. squalene,NADPH:oxygen oxidoreductase (2,3-epoxidizing) (MNXR4898_i), EC 1.14.13.132, 1.14.99.7
   H(+) + squalene + dioxygen + NADPH <-> (S)-2,3-epoxysqualene + H2O + NADP(+)  (intracellular)

Genes: MetaCyc_GHC8_1404_MONOMER, MetaCyc_GHC8_1946_MONOMER